Butanoate metabolism in Mycoplasma hyopneumoniae (strain 7448)
Subsystem of Path2Models BMID000000140231, a genome-scale metabolic model of Mycoplasma hyopneumoniae (strain 7448). It holds 4 reactions and 5 genes.
The model assigns no subsystems; reactions are grouped by the KEGG pathway of their KEGG reaction, so a group may be only a fragment of its pathway. Arrows are two-way because the pipeline did not curate directions.

1. butanal:NADP+ oxidoreductase (CoA-acylating) (MNXR6304_i), EC 1.2.1.10, 1.2.1.57
   H(+) + butanoyl-CoA + NADPH <-> butanal + CoA + NADP(+)  (intracellular)

2. R03545 (MNXR5472_i), EC 1.1.1.-
   H(+) + butanal + NADPH <-> butan-1-ol + NADP(+)  (intracellular)

3. Acetyl-CoA:formate C-acetyltransferase (MNXR4175_i), EC 1.97.1.4, 2.3.1.54
   CoA + pyruvate <-> acetyl-CoA(4-) + formate  (intracellular)
   Genes: MHP7448_0115 or MHP7448_0116 or MHP7448_0506 or MHP7448_0507 or MHP7448_0571

4. pyruvate:ferredoxin 2-oxidoreductase (CoA-acetylating) (MNXR56605_i), EC 1.2.7.-, 1.2.7.1
   H(+) + CO(2) + reduced ferredoxin + acetyl-CoA(4-) <-> CoA + oxidized ferredoxin + pyruvate  (intracellular)
   Genes: MHP7448_0115 or MHP7448_0116 or MHP7448_0506 or MHP7448_0507 or MHP7448_0571

Genes: MHP7448_0115, MHP7448_0116, MHP7448_0506, MHP7448_0507, MHP7448_0571